Drug metabolism - cytochrome P450 in Lampropedia cohaerens
Subsystem of 1610491.6 (emmamglass/ProbioticsAndWomensHealth), a genome-scale metabolic model of Lampropedia cohaerens. It holds 5 reactions and 14 genes.
The model file names no subsystems; reactions are grouped by the subsystem or pathway that their identifiers have in BiGG, VMH, KEGG or MetaCyc, so a group may be only a fragment of its pathway.
The model names genes by KEGG entries, such as ctt:CtCNB1_4266. These are probably homologs, not this organism's own genes.

- 2-Phenyl-1,3-propanediol monocarbamate + NAD <-> 3-Carbamoyl-2-phenylpropionaldehyde + NADH + H+ in the cytosol. 2-phenyl-1,3-propanediol monocarbamate:NAD+ oxidoreductase (EC 1.1.1.1), encoded by ctt:CtCNB1_4266 or btei:WS51_28960 or reh:H16_B1699 or std:SPPN_10495 or msl:Msil_1821 or rpa:RPA2018 or snz:DC008_30700.
- 4-Hydroxy-5-phenyltetrahydro-1,3-oxazin-2-one + NAD -> 5-Phenyl-1,3-oxazinane-2,4-dione + NADH + H+ in the cytosol. 4-hydroxy-5-phenyltetrahydro-1,3-oxazin-2-one:NAD+ oxidoreductase (EC 1.1.1.1), encoded by ctt:CtCNB1_4266 or btei:WS51_28960 or reh:H16_B1699 or std:SPPN_10495 or msl:Msil_1821 or rpa:RPA2018 or snz:DC008_30700.
- Aldophosphamide + NADH + H+ <-> Alcophosphamide + NAD in the cytosol. alcophosphamide:NAD+ oxidoreductase (EC 1.1.1.1), encoded by ctt:CtCNB1_4266 or btei:WS51_28960 or reh:H16_B1699 or std:SPPN_10495 or msl:Msil_1821 or rpa:RPA2018 or snz:DC008_30700.
- GSH + Aldophosphamide <-> 4-Glutathionyl cyclophosphamide + H2O in the cytosol. 4-Glutathionyl Cyclophosphamide Hydrolase (EC 2.5.1.18), encoded by cthe:Chro_0852 or sjp:SJA_C1-19860 or reh:H16_B0464 or ack:C380_21100 or bceo:I35_4408 or drg:H9K76_20320.
- Tamoxifen + NADPH + O2 <-> Tamoxifen N-oxide + H2O + NADP in the cytosol. tamoxifen,NADPH:oxygen oxidoreductase (N-oxide-forming) (EC 1.14.13.8), encoded by mpro:BJP34_15345.